Reactions with no subsystem in an organism or community that the file does not name (part 8 of 10)
Subsystem of Mergem of iBsu1103 translated to bigg (mergem v1.1.0) (felipeg210303/GEMcompare), a genome-scale metabolic model of an organism or community that the file does not name. It holds 1681 reactions and 1108 genes.

1240. isopentadecanoyl-lysylphosphatidylglycerol synthesis (rxn10331)
   ATP_C10H13N5O13P3 + L-Lysine_C6H15N2O2 + H+_H + Diisopentadecanoylphosphatidylglycerol → Pyrophosphate_H2O7P2 + AMP_C10H13N5O7P + Isopentadecanoyllysylphophatidylglycerol  (cytosol)
   Genes: MANUAL or OPEN or PROBLEM

1241. CTP: 2-C-Methyl-D-erythritol 4-phosphate cytidylyltransferase (cms), EC 2.7.7.60
   CTP_C9H13N3O14P3 + 2-C-Methyl-D-erythritol 4-phosphate ⇌ Pyrophosphate_H2O7P2 + 4-(Cytidine 5'-diphospho)-2-C-methyl-D-erythritol  (cytosol)
   Genes: peg.90

1242. GMP transport via proton symport (gmpt6)
   H+_H [extracellular] + GMP_C10H13N5O8P [extracellular] ⇌ H+_H [cytosol] + GMP_C10H13N5O8P [cytosol]
   Genes: BIOLOGIN or OPEN or PROBLEM

1243. Guanosine 5'-monophosphate phosphohydrolase (NTD9pp), EC 3.1.3.5
   H2O_H2O + GMP_C10H13N5O8P → Orthophosphate_HO4P + H+_H + Guanosine_C10H13N5O5  (cytosol)
   Genes: peg.784 or peg.733

1244. 11-methyl-trans-dodec-2-enoyl-ACP:NADP+ oxidoreductase (A-specific) (rxn05399), EC 1.3.1.0
   NADPH_C21H27N7O17P3 + H+_H + 11-methyl-trans-dodec-2-enoyl-ACP → NADP+_C21H26N7O17P3 + 11-methyl-dodecanoyl-ACP  (cytosol)
   Genes: peg.864

1245. (S)-Malate:NADP+ oxidoreductase(oxaloacetate-decarboxylating) (me_x~), EC 1.1.1.38
   NADP+_C21H26N7O17P3 + (S)-Malate_C4H4O5 → NADPH_C21H27N7O17P3 + CO2_CO2 + Pyruvate_C3H3O3  (cytosol)
   Genes: peg.2925

1246. AMMQT7 (rxn05266)
   NADPH_C21H27N7O17P3 + S-Adenosyl-L-methionine_C15H23N6O5S + 2dmmq7 → NADP+_C21H26N7O17P3 + S-Adenosyl-L-homocysteine_C14H20N6O5S + mql7  (cytosol)
   Genes: peg.2279

1247. TRDR (TRDRm), EC 1.8.1.9
   NADPH_C21H27N7O17P3 + H+_H + trdox_C6H7NO2R2S2 ⇌ NADP+_C21H26N7O17P3 + trdrd_C6H9NO2R2S2  (cytosol)
   Genes: peg.3217 and peg.3485

1248. D-Glycerate:NADP+ 2-oxidoreductase (HPYRRy), EC 1.1.1.79
   NADP+_C21H26N7O17P3 + D-Glycerate_C3H5O4 ⇌ NADPH_C21H27N7O17P3 + H+_H + Hydroxypyruvate_C3H3O4  (cytosol)
   Genes: peg.1860

1249. Proton sodium antiport (nat3_1)
   H+_H [cytosol] + Sodium_Na [extracellular] ⇌ H+_H [extracellular] + Sodium_Na [cytosol]
   Genes: peg.3163 and peg.3164 and peg.3165 and peg.3166 and peg.3167 and peg.3168 and peg.3169

1250. manganese transport in via proton symport (R_MNt2pp)
   Manganese_Mn [extracellular] + H+_H [extracellular] → Manganese_Mn [cytosol] + H+_H [cytosol]
   Genes: peg.436

1251. Uracil ion-coupled transport (URAt2r)
   H+_H [extracellular] + Uracil_C4H4N2O2 [extracellular] ⇌ H+_H [cytosol] + Uracil_C4H4N2O2 [cytosol]
   Genes: peg.1550 or peg.3654 or peg.637 or peg.3002

1252. 3-aminobutyrate transport in via proton symport (R_3AMBAt2)
   H+_H [extracellular] + 3-aminobutanoic acid [extracellular] ⇌ H+_H [cytosol] + 3-aminobutanoic acid [cytosol]
   Genes: peg.631

1253. 2',3'-Cyclic AMP transport in via proton symport (rxn11400)
   H+_H [extracellular] + 2',3'-Cyclic AMP [extracellular] ⇌ H+_H [cytosol] + 2',3'-Cyclic AMP [cytosol]
   Genes: BIOLOGIN or OPEN or PROBLEM

1254. 2',3'-Cyclic AMP 3'-nucleotidohydrolase (23CN2P1), EC 3.1.4.16
   H2O_H2O + 2',3'-Cyclic AMP → 3'-AMP_C10H13N5O7P  (cytosol)
   Genes: peg.784

1255. DADNt2 (dadnt2)
   H+_H [extracellular] + Deoxyadenosine_C10H13N5O3 [extracellular] ⇌ H+_H [cytosol] + Deoxyadenosine_C10H13N5O3 [cytosol]
   Genes: peg.3876 or peg.3654

1256. 13-methyl-trans-tetra-dec-2-enoyl-ACP:NADP+ oxidoreductase (A-specific) (rxn05403), EC 1.3.1.0
   NADPH_C21H27N7O17P3 + H+_H + 13-methyl-trans-tetra-dec-2-enoyl-ACP → NADP+_C21H26N7O17P3 + 13-methyl-tetra-decanoyl-ACP  (cytosol)
   Genes: peg.864

1257. 2,3,4,5-Tetrahydrodipicolinate:NADP+ oxidoreductase (dhdpry), EC 1.3.1.26
   NADP+_C21H26N7O17P3 + 2,3,4,5-Tetrahydrodipicolinate_C7H7NO4 ⇌ NADPH_C21H27N7O17P3 + H+_H + L-2,3-Dihydrodipicolinate_C7H5NO4  (cytosol)
   Genes: peg.2253

1258. 4-aminobutanal:NAD+ 1-oxidoreductase (abutdm), EC 1.2.1.3
   H2O_H2O + NAD+_C21H26N7O14P2 + 4-Aminobutanal_C4H10NO ⇌ NADH_C21H27N7O14P2 + 2 H+_H + 4-Aminobutanoate_C4H9NO2  (cytosol)
   Genes: peg.735 or peg.3801 or peg.3991 or peg.3888 or peg.1936

1259. 4-aminobutyrate transport in via proton symport (GABAt2)
   H+_H [extracellular] + 4-Aminobutanoate_C4H9NO2 [extracellular] ⇌ H+_H [cytosol] + 4-Aminobutanoate_C4H9NO2 [cytosol]
   Genes: peg.631

1260. stearoyl-lysylphosphatidylglycerol synthesis (rxn10327)
   ATP_C10H13N5O13P3 + L-Lysine_C6H15N2O2 + H+_H + Phosphatidylglycerol dioctadecanoyl → Pyrophosphate_H2O7P2 + AMP_C10H13N5O7P + Stearoyllysylphophatidylglycerol  (cytosol)
   Genes: MANUAL or OPEN or PROBLEM

1261. 2-methylpropionyl-ACP:malonyl-[acyl-carrier-protein] C-acyltransferase (decarboxylating) (rxn05409), EC 2.3.1.0
   H+_H + Malonyl-[acyl-carrier protein] + isobutyryl-ACP → CO2_CO2 + Acyl-carrier protein + 4-methyl-3-oxo-pentanoyl-ACP  (cytosol)
   Genes: (peg.1134 and peg.1135) or (peg.1017 and peg.1135)

1262. 8-methyl-trans-non-2-enoyl-ACP:NADP+ oxidoreductase (A-specific) (rxn05420), EC 1.3.1.0
   NADPH_C21H27N7O17P3 + H+_H + 8-methyl-trans-non-2-enoyl-ACP → NADP+_C21H26N7O17P3 + 8-methyl-nonanoyl-ACP  (cytosol)
   Genes: peg.864

1263. sn-Glycerol-3-phosphate:NADP+ 2-oxidoreductase (r0202~), EC 1.1.1.94
   NADP+_C21H26N7O17P3 + sn-Glycerol 3-phosphate ⇌ NADPH_C21H27N7O17P3 + H+_H + Glycerone phosphate  (cytosol)
   Genes: peg.2287

1264. 5-Dehydro-2-deoxy-D-glyconate-6-phosphate (rxn01176), EC 4.1.2.29
   6-Phospho-5-dehydro-2-deoxy-D-gluconate_C6H9O9P ⇌ Glycerone phosphate + 3-Oxopropanoate_C3H3O3  (cytosol)
   Genes: peg.3972

1265. L-Rhamnulose-1-phosphate lactaldehyde-lyase (rmpa), EC 4.1.2.19
   L-Rhamnulose 1-phosphate ⇌ Glycerone phosphate + (S)-Lactaldehyde_C3H6O2  (cytosol)
   Genes: peg.3125

1266. acetoacetate transport via proton symport (ACACt2pp~)
   H+_H [extracellular] + Acetoacetate_C4H5O3 [extracellular] ⇌ H+_H [cytosol] + Acetoacetate_C4H5O3 [cytosol]
   Genes: BIOLOGIN or OPEN or PROBLEM

1267. (S)-3-Hydroxy-3-methylglutaryl-CoA acetoacetate-lyase (hmglr), EC 4.1.3.4
   (S)-3-Hydroxy-3-methylglutaryl-CoA_C27H40N7O20P3S ⇌ Acetyl-CoA_C23H35N7O17P3S + Acetoacetate_C4H5O3  (cytosol)
   Genes: peg.1826

1268. Spermidine acetyltransferase (SPMDAT1), EC 2.3.1.57
   Acetyl-CoA_C23H35N7O17P3S + Spermidine_C7H22N3 → CoA_C21H33N7O16P3S + H+_H + N1-Acetylspermidine_C9H23N3O  (cytosol)
   Genes: peg.2662

1269. isochorismate:2-oxoglutarate:cyclodienyltransferase(decarboxylating, (2S6HCC), EC 2.5.1.64
   2-Oxoglutarate_C5H4O5 + H+_H + Isochorismate_C10H8O6 → CO2_CO2 + Pyruvate_C3H3O3 + 2-Succinyl-6-hydroxy-2,4-cyclohexadiene-1-carboxylate_C11H10O6  (cytosol)
   Genes: peg.3085

1270. O-succinylbenzoate-CoA synthase (R_SUCBZS_h), EC 4.2.1.-
   2-Succinyl-6-hydroxy-2,4-cyclohexadiene-1-carboxylate_C11H10O6 → H2O_H2O + 2-Succinylbenzoate_C11H8O5  (cytosol)
   Genes: peg.3081

1271. iron (II) transport via ABC system (FE2abcpp)
   H2O_H2O [cytosol] + ATP_C10H13N5O13P3 [cytosol] + Fe2+_Fe [extracellular] → ADP_C10H13N5O10P2 [cytosol] + Orthophosphate_HO4P [cytosol] + H+_H [cytosol] + Fe2+_Fe [cytosol]
   Genes: (peg.161 and peg.162 and peg.163) or (peg.381 and peg.382 and peg.383 and peg.384)

1272. Decanoyl-[acyl-carrier protein]:malonyl-CoA (rxn05356), EC 1.3.1.10
   NADPH_C21H27N7O17P3 + H+_H + trans-Dec-2-enoyl-[acp]_C21H37N2O8PRS → NADP+_C21H26N7O17P3 + Decanoyl-[acp]_C21H39N2O8PRS  (cytosol)
   Genes: peg.864

1273. 9-methyl-3-oxo-decanoyl-ACP:NADP+ oxidoreductase (rxn05393), EC 1.1.1.0
   NADPH_C21H27N7O17P3 + H+_H + 9-methyl-3-oxo-decanoyl-ACP ⇌ NADP+_C21H26N7O17P3 + 9-methyl-3-hydroxy-decanoyl-ACP  (cytosol)
   Genes: peg.1593

1274. 9-methyl-3-hydroxy-decanoyl-ACP hydro-lyase (rxn05394), EC 4.2.1.0
   9-methyl-3-hydroxy-decanoyl-ACP ⇌ H2O_H2O + 9-methyl-trans-dec-2-enoyl-ACP  (cytosol)
   Genes: peg.3644

1275. 9-methyl-trans-dec-2-enoyl-ACP:NADP+ oxidoreductase (A-specific) (rxn05395), EC 1.3.1.0
   NADPH_C21H27N7O17P3 + H+_H + 9-methyl-trans-dec-2-enoyl-ACP → NADP+_C21H26N7O17P3 + 9-methyl-decanoyl-ACP  (cytosol)
   Genes: peg.864

1276. 1-Deoxy-D-xylulose-5-phosphate isomeroreductase (dxprii), EC 1.1.1.267
   NADP+_C21H26N7O17P3 + 2-C-Methyl-D-erythritol 4-phosphate ⇌ NADPH_C21H27N7O17P3 + H+_H + 1-Deoxy-D-xylulose 5-phosphate  (cytosol)
   Genes: peg.1658

1277. D-mannose transport in via proton symport (MANt2)
   H+_H [extracellular] + D-Mannose_C6H12O6 [extracellular] ⇌ H+_H [cytosol] + D-Mannose_C6H12O6 [cytosol]
   Genes: peg.1052

1278. Xanthosine transport via proton symport (R_XTSNt2)
   H+_H [extracellular] + Xanthosine_C10H12N4O6 [extracellular] ⇌ H+_H [cytosol] + Xanthosine_C10H12N4O6 [cytosol]
   Genes: peg.3876 or peg.3654

1279. Tetradecanoyl-[acyl-carrier protein]:malonyl-CoA (rxn05351), EC 1.3.1.10
   NADPH_C21H27N7O17P3 + H+_H + trans-Tetradec-2-enoyl-[acp]_C25H45N2O8PRS → NADP+_C21H26N7O17P3 + Tetradecanoyl-[acp]_C25H47N2O8PRS  (cytosol)
   Genes: peg.864

1280. D-glucitol:NADP+ oxidoreductase (rxn05085), EC 1.1.1.289
   NADP+_C21H26N7O17P3 + D-Sorbitol_C6H14O6 ⇌ NADPH_C21H27N7O17P3 + H+_H + L-Sorbose_C6H12O6  (cytosol)
   Genes: GROWMATCH

1281. salicylate,NADH:oxygen oxidoreductase (rxn04724), EC 1.14.13.1
   NADH_C21H27N7O14P2 + Oxygen_O2 + 2 H+_H + 3-Methylsalicylate → H2O_H2O + NAD+_C21H26N7O14P2 + CO2_CO2 + 2,3-Dihydroxytoluene_C7H8O2  (cytosol)
   Genes: peg.723

1282. (S)-3-Hydroxytetradecanoyl-CoA hydro-lyase (R_r0721), EC 4.2.1.17
   (S)-3-Hydroxytetradecanoyl-CoA_C35H59N7O18P3S ⇌ H2O_H2O + trans-Tetradec-2-enoyl-CoA_C35H57N7O17P3S  (cytosol)
   Genes: peg.1719 or peg.2857

1283. isopentadecanoyl-phosphatidic acid phosphatase (rxn10241), EC 3.1.3.4
   H2O_H2O + 1,2-diisopentadecanoyl-sn-glycerol 3-phosphate → Orthophosphate_HO4P + H+_H + 1,2-Diisopentadecanoyl-sn-glycerol  (cytosol)
   Genes: peg.2534

1284. ammonium-hydroxide:NADP+ oxidoreductase (ntrir2xm), EC 1.7.1.4
   3 NADH_C21H27N7O14P2 + 5 H+_H + Nitrite_NO2 → 2 H2O_H2O + 3 NAD+_C21H26N7O14P2 + NH3_H4N  (cytosol)
   Genes: peg.330 and peg.331 and peg.332 and peg.333

1285. UDPglucose pyrophosphohydrolase (R_r0093), EC 3.6.1.8
   H2O_H2O + UDP-glucose_C15H22N2O17P2 → D-Glucose 1-phosphate + UMP_C9H12N2O9P  (cytosol)
   Genes: peg.3243

1286. dATP:uridine 5'-phosphotransferase (DATUP), EC 2.7.1.48
   dATP_C10H13N5O12P3 + Uridine_C9H12N2O6 ⇌ UMP_C9H12N2O9P + dADP_C10H13N5O9P2  (cytosol)
   Genes: peg.2736

1287. UDP-N-acetylglucosamine:undecaprenylphosphate N-acetylglucosamine -1-phosphate transferase (acgamt)
   UDP-N-acetyl-D-glucosamine_C17H25N3O17P2 + Undecaprenyl phosphate ⇌ UMP_C9H12N2O9P + N-Acetyl-D-glucosaminyldiphosphoundecaprenol_C63H103NO12P2  (cytosol)
   Genes: peg.3559

1288. GTP:uridine 5'-phosphotransferase (R_URIK2_1), EC 2.7.1.48
   GTP_C10H13N5O14P3 + Uridine_C9H12N2O6 ⇌ GDP_C10H13N5O11P2 + UMP_C9H12N2O9P  (cytosol)
   Genes: peg.2736

1289. myo-Inositol-hexakisphosphate 3-phosphohydrolase (PHYT3), EC 3.1.3.8
   H2O_H2O + myo-Inositol hexakisphosphate → Orthophosphate_HO4P + H+_H + D-myo-Inositol 1,2,4,5,6-pentakisphosphate  (cytosol)
   Genes: peg.1984

1290. Decanoyl-[acyl-carrier protein]:malonyl-CoA (rxn05327), EC 1.3.1.9
   NADH_C21H27N7O14P2 + H+_H + trans-Dec-2-enoyl-[acp]_C21H37N2O8PRS → NAD+_C21H26N7O14P2 + Decanoyl-[acp]_C21H39N2O8PRS  (cytosol)
   Genes: peg.1173 or peg.2682

1291. DHNAOT7 (rxn05267)
   NAD+_C21H26N7O14P2 + 1,4-Dihydroxy-2-naphthoate_C11H7O4 + all-trans-Heptaprenyl diphosphate → NADH_C21H27N7O14P2 + CO2_CO2 + Pyrophosphate_H2O7P2 + 2dmmq7  (cytosol)
   Genes: peg.3854

1292. salicylate,NADH:oxygen oxidoreductase (1-hydroxylating, (R_SALCOD), EC 1.14.13.1
   NADH_C21H27N7O14P2 + Oxygen_O2 + 2 H+_H + Salicylate_C7H5O3 → H2O_H2O + NAD+_C21H26N7O14P2 + CO2_CO2 + Catechol_C6H6O2  (cytosol)
   Genes: peg.723

1293. rxn05023 (nphsb), EC 3.1.2.-
   H2O_H2O + 1,4-Dihydroxy-2-naphthoyl-CoA_C32H39N7O19P3S → CoA_C21H33N7O16P3S + H+_H + 1,4-Dihydroxy-2-naphthoate_C11H7O4  (cytosol)
   Genes: peg.3145 or peg.3084

1294. Prephenate hydro-lyase (decarboxylating) (ppndh), EC 4.2.1.51
   H+_H + Prephenate_C10H8O6 → H2O_H2O + CO2_CO2 + Phenylpyruvate_C9H7O3  (cytosol)
   Genes: peg.2793

1295. Cystathionine L-homocysteine-lyase (deaminating) (rxn00950), EC 4.4.1.8
   H2O_H2O + Cystathionine → NH3_H4N + Pyruvate_C3H3O3 + L-Homocysteine_C4H9NO2S  (cytosol)
   Genes: peg.1189

1296. 5-Methyltetrahydrofolate:L-homocysteine S-methyltransferase (METS), EC 2.1.1.13
   L-Homocysteine_C4H9NO2S + 5-Methyltetrahydrofolate_C20H23N7O6 ⇌ L-Methionine_C5H11NO2S + Tetrahydrofolate_C19H21N7O6  (cytosol)
   Genes: peg.1320 or (peg.3900 and peg.3901)

1297. L-methionine R-oxide reductase (trdrd) (METSR_R1)
   trdrd_C6H9NO2R2S2 + L-methionine R-oxide ⇌ H2O_H2O + L-Methionine_C5H11NO2S + trdox_C6H7NO2R2S2  (cytosol)
   Genes: peg.2174

1298. (3R)-3-Hydroxypalmitoyl-[acyl-carrier-protein] hydro-lyase (R_3HAD140_1), EC 2.3.1.85
   (3R)-3-Hydroxytetradecanoyl-[acyl-carrier protein] ⇌ H2O_H2O + trans-Tetradec-2-enoyl-[acp]_C25H45N2O8PRS  (cytosol)
   Genes: peg.3644

1299. myo-Inositol 1-phosphate phosphahydrolase (mi1pp_1), EC 3.1.3.25
   H2O_H2O + Inositol 1-phosphate → Orthophosphate_HO4P + H+_H + myo-Inositol_C6H12O6  (cytosol)
   Genes: peg.1469

1300. chorismate transport in/out via proton symport (chort2)
   H+_H [extracellular] + Chorismate_C10H8O6 [extracellular] ⇌ H+_H [cytosol] + Chorismate_C10H8O6 [cytosol]
   Genes: MANUAL or OPEN or PROBLEM

1301. Chorismate pyruvate-lyase (amino-accepting) (R_ATNS), EC 4.1.3.27
   L-Glutamine_C5H10N2O3 + Chorismate_C10H8O6 → Pyruvate_C3H3O3 + L-Glutamate_C5H8NO4 + H+_H + Anthranilate_C7H6NO2  (cytosol)
   Genes: peg.75 and peg.2272

1302. L-alanyl-gamma-L-glutamate peptidase (R_LALGP), EC 3.4.13.18
   H2O_H2O + L-alanine-L-glutamate_C8H13N2O5 ⇌ L-Glutamate_C5H8NO4 + L-Alanine_C3H7NO2  (cytosol)
   Genes: peg.282

1303. L-Alanine racemase (ALAR), EC 5.1.1.1
   L-Alanine_C3H7NO2 ⇌ D-Alanine_C3H7NO2  (cytosol)
   Genes: peg.464

1304. isopentadecanoyl-lipoteichoic acid synthesis (n=24), unlinked, D-alanine substituted (rxn10322)
   24 ATP_C10H13N5O13P3 + 24 D-Alanine_C3H7NO2 + Isopentadecanoyllipoteichoic acid (n=24), linked, unsubstituted → 24 Pyrophosphate_H2O7P2 + 24 AMP_C10H13N5O7P + Isopentadecanoyllipoteichoic acid (n=24), linked, D-alanine substituted  (cytosol)
   Genes: peg.3558

1305. palmitoyl-lipoteichoic acid synthesis (n=24), unlinked, D-alanine substituted (rxn10316)
   24 ATP_C10H13N5O13P3 + 24 D-Alanine_C3H7NO2 + Palmitoyllipoteichoic acid (n=24), linked, unsubstituted → 24 Pyrophosphate_H2O7P2 + 24 AMP_C10H13N5O7P + Palmitoyllipoteichoic acid (n=24), linked, D-alanine substituted  (cytosol)
   Genes: peg.3558

1306. isohexadecanoyl-lipoteichoic acid synthesis (n=24), unlinked, D-alanine substituted (rxn10324)
   24 ATP_C10H13N5O13P3 + 24 D-Alanine_C3H7NO2 + Isohexadecanoyllipoteichoic acid (n=24), linked, unsubstituted → 24 Pyrophosphate_H2O7P2 + 24 AMP_C10H13N5O7P + Isohexadecanoyllipoteichoic acid (n=24), linked, D-alanine substituted  (cytosol)
   Genes: peg.3558

1307. anteisoheptadecanoyl-lipoteichoic acid synthesis (n=24), unlinked, D-alanine substituted (rxn10320)
   24 ATP_C10H13N5O13P3 + 24 D-Alanine_C3H7NO2 + Anteisoheptadecanoyllipoteichoic acid (n=24), linked, unsubstituted → 24 Pyrophosphate_H2O7P2 + 24 AMP_C10H13N5O7P + Anteisoheptadecanoyllipoteichoic acid (n=24), linked, D-alanine substituted  (cytosol)
   Genes: peg.3558

1308. isoheptadecanoyl-lipoteichoic acid synthesis (n=24), unlinked, D-alanine substituted (rxn10319)
   24 ATP_C10H13N5O13P3 + 24 D-Alanine_C3H7NO2 + Isoheptadecanoyllipoteichoic acid (n=24), linked, unsubstituted → 24 Pyrophosphate_H2O7P2 + 24 AMP_C10H13N5O7P + Isoheptadecanoyllipoteichoic acid (n=24), linked, D-alanine substituted  (cytosol)
   Genes: peg.3558

1309. myristoyl-lipoteichoic acid synthesis (n=24), unlinked, D-alanine substituted (rxn10317)
   24 ATP_C10H13N5O13P3 + 24 D-Alanine_C3H7NO2 + Myristoyllipoteichoic acid (n=24), linked, unsubstituted → 24 Pyrophosphate_H2O7P2 + 24 AMP_C10H13N5O7P + 2 H+_H + Myristoyllipoteichoic acid (n=24), linked, D-alanine substituted  (cytosol)
   Genes: peg.3558

1310. 3-Hydroxyphenylacetate,NADH:oxygen oxidoreductase (3-hydroxylating) (3hpaox), EC 1.14.13.3
   NADH_C21H27N7O14P2 + Oxygen_O2 + H+_H + 3-Hydroxyphenylacetate_C8H7O3 → H2O_H2O + NAD+_C21H26N7O14P2 + 3,4-Dihydroxyphenylacetate_C8H7O4  (cytosol)
   Genes: peg.1865

1311. Isethionate transport via ABC system (R_ISTNTabc)
   H2O_H2O [cytosol] + ATP_C10H13N5O13P3 [cytosol] + 2-Hydroxyethanesulfonate_C2H5O4S [extracellular] → ADP_C10H13N5O10P2 [cytosol] + Orthophosphate_HO4P [cytosol] + H+_H [cytosol] + 2-Hydroxyethanesulfonate_C2H5O4S [cytosol]
   Genes: peg.882 and peg.883 and peg.884

1312. 14-methyl-trans-pentadec-2-enoyl-ACP:NAD+ oxidoreductase (A-specific) (rxn05450), EC 1.3.1.0
   NADH_C21H27N7O14P2 + H+_H + 14-methyl-trans-pentadec-2-enoyl-ACP → NAD+_C21H26N7O14P2 + 14-methyl-pentadecanoyl-ACP  (cytosol)
   Genes: peg.1173 or peg.2682

1313. (S)-Lactate:NAD+ oxidoreductase (LLDHh), EC 1.1.1.27
   NAD+_C21H26N7O14P2 + (S)-Lactate_C3H5O3 ⇌ NADH_C21H27N7O14P2 + Pyruvate_C3H3O3 + H+_H  (cytosol)
   Genes: peg.306

1314. Nicotinate-nucleotide:pyrophosphate phosphoribosyltransferase (R_NNDPRm), EC 2.4.2.19
   2 H+_H + 5-Phospho-alpha-D-ribose 1-diphosphate + Pyridine-2,3-dicarboxylate_C7H3NO4 → CO2_CO2 + Pyrophosphate_H2O7P2 + Nicotinate D-ribonucleotide  (cytosol)
   Genes: peg.2789

1315. Nicotinate D-ribonucleotide phosphohydrolase (nt5c), EC 3.1.3.5
   H2O_H2O + Nicotinate D-ribonucleotide → Orthophosphate_HO4P + H+_H + Nicotinate D-ribonucleoside  (cytosol)
   Genes: peg.784 or peg.733

1316. Dextrin transport in via proton symport (dextrint2)
   H+_H [extracellular] + Dextrin_C36H62O31 [extracellular] ⇌ H+_H [cytosol] + Dextrin_C36H62O31 [cytosol]
   Genes: BIOLOGIN or OPEN or PROBLEM

1317. Maltodextrin glucosidase (dextrin) (rxn09989)
   5 H2O_H2O + Dextrin_C36H62O31 → 6 D-Glucose_C6H12O6  (cytosol)
   Genes: peg.3462

1318. Guanine ion-coupled transport (guat2r)
   H+_H [extracellular] + Guanine_C5H5N5O [extracellular] ⇌ H+_H [cytosol] + Guanine_C5H5N5O [cytosol]
   Genes: peg.3876 or peg.3654

1319. GMP:pyrophosphate phosphoribosyltransferase (GPAR_c), EC 2.4.2.7
   5-Phospho-alpha-D-ribose 1-diphosphate + Guanine_C5H5N5O → Pyrophosphate_H2O7P2 + GMP_C10H13N5O8P  (cytosol)
   Genes: peg.68

1320. guanosine:orthophosphate ribosyltransferase (PUNP3_c), EC 2.4.2.1
   Guanine_C5H5N5O + alpha-D-Ribose 1-phosphate → Orthophosphate_HO4P + H+_H + Guanosine_C10H13N5O5  (cytosol)
   Genes: peg.2354 or peg.1967

1321. Dodecanoyl-[acyl-carrier protein]: malonyl-CoA (rxn05355), EC 1.3.1.10
   NADPH_C21H27N7O17P3 + H+_H + trans-Dodec-2-enoyl-[acp]_C23H41N2O8PRS → NADP+_C21H26N7O17P3 + Dodecanoyl-[acyl-carrier protein]  (cytosol)
   Genes: peg.864

1322. rxn05024 (R_NPHSa), EC 4.1.3.36
   H+_H + 2-Succinylbenzoyl-CoA_C32H40N7O20P3S → H2O_H2O + 1,4-Dihydroxy-2-naphthoyl-CoA_C32H39N7O19P3S  (cytosol)
   Genes: peg.3083

1323. Phosphatidate phosphatase (n-C16:0) (rxn09065), EC 3.1.3.4
   H2O_H2O + 1,2-dihexadecanoyl-sn-glycerol 3-phosphate → Orthophosphate_HO4P + H+_H + 1,2-Diacyl-sn-glycerol dihexadecanoyl  (cytosol)
   Genes: peg.2534

1324. D-Glyceraldehyde:NAD+ oxidoreductase (GLYAR), EC 1.2.1.3
   H2O_H2O + NAD+_C21H26N7O14P2 + D-Glyceraldehyde_C3H6O3 ⇌ NADH_C21H27N7O14P2 + 2 H+_H + D-Glycerate_C3H5O4  (cytosol)
   Genes: peg.735 or peg.3801 or peg.1936 or peg.3888 or peg.3991

1325. chromate transport out via proton antiport (CRO4t3pp)
   H+_H [cytosol] + chromate_H2O4Cr [extracellular] → H+_H [extracellular] + chromate_H2O4Cr [cytosol]
   Genes: peg.3619 or peg.3620

1326. L-Citrulline transport in via proton symport (CITRt2r)
   H+_H [extracellular] + L-Citrulline_C6H13N3O3 [extracellular] → H+_H [cytosol] + L-Citrulline_C6H13N3O3 [cytosol]
   Genes: BIOLOGIN or OPEN or PROBLEM

1327. Amygdalin transport in via proton symport (rxn05700)
   H+_H [extracellular] + Amygdalin [extracellular] ⇌ H+_H [cytosol] + Amygdalin [cytosol]
   Genes: BIOLOGIN or OPEN or PROBLEM

1328. Glycerol:NAD+ oxidoreductase (alcd19), EC 1.1.1.1
   NAD+_C21H26N7O14P2 + Glycerol_C3H8O3 ⇌ NADH_C21H27N7O14P2 + H+_H + D-Glyceraldehyde_C3H6O3  (cytosol)
   Genes: peg.2704 or peg.1847 or peg.1032

1329. D-alanine transport in via proton symport (dalat2pp)
   H+_H [extracellular] + D-Alanine_C3H7NO2 [extracellular] ⇌ H+_H [cytosol] + D-Alanine_C3H7NO2 [cytosol]
   Genes: peg.562 or peg.775 or peg.2712

1330. D-alanine-poly(phosphoribitol) ligase (rxn10191), EC 6.1.1.13
   45 ATP_C10H13N5O13P3 + 45 D-Alanine_C3H7NO2 + 45(Phosphoglyceryl)-N-Acetyl-beta-D-mannosaminyl-1,4-N-acetyl-D-glucosaminyldiphosphoundecaprenol_C206H386N2O242P47 → 45 Pyrophosphate_H2O7P2 + 45 AMP_C10H13N5O7P + Prenol-45n teichoic acid-alanine substituted  (cytosol)
   Genes: peg.3855 and peg.3856 and peg.3857 and peg.3858

1331. Teichoic acid (D-alanine substituted) export (rxn10196), EC 3.6.3.40
   Prenol-45n teichoic acid-alanine substituted + Peptidoglycan polymer (n-1 subunits) ⇌ Undecaprenyl phosphate + glycerol teichoic acid (n=45), linked, D-ala substituted  (cytosol)
   Genes: peg.3577 and peg.3578

1332. Teichoic acid (unsubstituted) export (rxn10194), EC 3.6.3.40
   45(Phosphoglyceryl)-N-Acetyl-beta-D-mannosaminyl-1,4-N-acetyl-D-glucosaminyldiphosphoundecaprenol_C206H386N2O242P47 + Peptidoglycan polymer (n-1 subunits) ⇌ Undecaprenyl phosphate + glycerol teichoic acid (n=45), linked, unsubstituted  (cytosol)
   Genes: peg.3577 and peg.3578

1333. D-Ala-D-Ala dipeptidase (R_ALAALAD), EC 3.4.13.22
   H2O_H2O + D-Alanyl-D-alanine_C6H12N2O3 ⇌ 2 D-Alanine_C3H7NO2  (cytosol)
   Genes: peg.1294

1334. isotetradecanoyl-lipoteichoic acid synthesis (n=24), unlinked, D-alanine substituted (rxn10321)
   24 ATP_C10H13N5O13P3 + 24 D-Alanine_C3H7NO2 + Isotetradecanoyllipoteichoic acid (n=24), linked, unsubstituted → 24 Pyrophosphate_H2O7P2 + 24 AMP_C10H13N5O7P + Isotetradecanoyllipoteichoic acid (n=24), linked, D-alanine substituted  (cytosol)
   Genes: peg.3558

1335. anteisopentadecanoyl-lipoteichoic acid synthesis (n=24), unlinked, D-alanine substituted (rxn10323)
   24 ATP_C10H13N5O13P3 + H+_H + 24 D-Alanine_C3H7NO2 + Anteisopentadecanoyllipoteichoic acid (n=24), linked, unsubstituted → 24 Pyrophosphate_H2O7P2 + 24 AMP_C10H13N5O7P + Anteisopentadecanoyllipoteichoic acid (n=24), linked, D-alanine substituted  (cytosol)
   Genes: peg.3558

1336. D-AlanineD-Alanine ligase (ADP-forming) (ALAALA), EC 6.3.2.4
   ATP_C10H13N5O13P3 + 2 D-Alanine_C3H7NO2 → ADP_C10H13N5O10P2 + Orthophosphate_HO4P + H+_H + D-Alanyl-D-alanine_C6H12N2O3  (cytosol)
   Genes: peg.456

1337. UDP-N-acetylmuramoyl-L-alanyl-D-glutamyl-meso-2,6- (rxn03164), EC 6.3.2.10
   ATP_C10H13N5O13P3 + D-Alanyl-D-alanine_C6H12N2O3 + UDP-N-acetylmuramoyl-L-alanyl-D-gamma-glutamyl-meso-2,6- diaminopimelate → ADP_C10H13N5O10P2 + Orthophosphate_HO4P + H+_H + UDP-N-acetylmuramoyl-L-alanyl-D-glutamyl-6-carboxy-L-lysyl-D-alanyl- D-alanine  (cytosol)
   Genes: peg.457

1338. Heme D synthase (rxn10002)
   3 Oxygen_O2 + Heme_C34H30FeN4O4 ⇌ 2 H+_H + Heme D  (cytosol)
   Genes: MANUAL or OPEN or PROBLEM

1339. L-malate transport in via proton symport (MALt2r)
   H+_H [extracellular] + (S)-Malate_C4H4O5 [extracellular] ⇌ H+_H [cytosol] + (S)-Malate_C4H4O5 [cytosol]
   Genes: peg.3882 or peg.757 or peg.3711 or (peg.444 and peg.447)

1340. rxn04456 (ohcus)
   H+_H + 5-Hydroxy-2-oxo-4-ureido-2,5-dihydro-1H-imidazole-5-carboxylate_C5H5N4O5 → CO2_CO2 + (S)(+)-Allantoin_C4H6N4O3  (cytosol)
   Genes: none (spontaneous)

1341. dimethyallyl diphosphate:NADP+ oxidoreductase (ids2), EC 1.17.1.2
   NADPH_C21H27N7O17P3 + H+_H + 1-Hydroxy-2-methyl-2-butenyl 4-diphosphate → H2O_H2O + NADP+_C21H26N7O17P3 + Dimethylallyl diphosphate  (cytosol)
   Genes: peg.2520

1342. Isopentenyl-diphosphate delta3-delta2-isomerase (ipddix), EC 5.3.3.2
   Isopentenyl diphosphate ⇌ Dimethylallyl diphosphate  (cytosol)
   Genes: peg.2291

1343. Dimethylallyl-diphosphate:isopentenyl-diphosphate (R_GPPSh), EC 2.5.1.1
   Isopentenyl diphosphate + Dimethylallyl diphosphate → Pyrophosphate_H2O7P2 + Geranyl diphosphate  (cytosol)
   Genes: peg.2432

1344. Geranyl-diphosphate:isopentenyl-diphosphate geranyltrans-transferase (GRTT), EC 2.5.1.1
   Isopentenyl diphosphate + Geranyl diphosphate → Pyrophosphate_H2O7P2 + trans,trans-Farnesyl diphosphate  (cytosol)
   Genes: peg.2432

1345. trans,trans-Farnesyl-diphosphate:isopentenyl-diphosphate (R_GGPS_h), EC 2.5.1.29
   Isopentenyl diphosphate + trans,trans-Farnesyl diphosphate → Pyrophosphate_H2O7P2 + Geranylgeranyl diphosphate  (cytosol)
   Genes: peg.2278 and peg.2280

1346. Geranylgeranyl-diphosphate:geranylgeranyl-diphosphate (PHYTES), EC 2.5.1.32
   2 Geranylgeranyl diphosphate → Pyrophosphate_H2O7P2 + Prephytoene diphosphate  (cytosol)
   Genes: peg.1080

1347. prephytoene diphosphate:geranylgeranyl-diphosphate (rxn05031), EC 2.5.1.32
   Prephytoene diphosphate → Pyrophosphate_H2O7P2 + Phytoene_C40H64  (cytosol)
   Genes: peg.1080

1348. prephytoene diphosphate:geranylgeranyl-diphosphate (rxn02945), EC 2.5.1.32
   Prephytoene diphosphate → Pyrophosphate_H2O7P2 + 15-cis-Phytoene  (cytosol)
   Genes: peg.1080

1349. GGTT (ggtt)
   Isopentenyl diphosphate + Geranylgeranyl diphosphate → Pyrophosphate_H2O7P2 + all-trans-Pentaprenyl diphosphate  (cytosol)
   Genes: peg.2278 and peg.2280

1350. PPTT (PPTTm), EC 2.5.1.33
   Isopentenyl diphosphate + all-trans-Pentaprenyl diphosphate → Pyrophosphate_H2O7P2 + all-trans-Hexaprenyl diphosphate  (cytosol)
   Genes: peg.2278 and peg.2280

1351. trans-hexaprenyltranstransferase (R_HEXTT), EC 2.5.1.30
   Isopentenyl diphosphate + all-trans-Hexaprenyl diphosphate → Pyrophosphate_H2O7P2 + all-trans-Heptaprenyl diphosphate  (cytosol)
   Genes: peg.2278 and peg.2280

1352. Biotin ABC transporter (BIOTINt_h)
   H2O_H2O [cytosol] + ATP_C10H13N5O13P3 [cytosol] + Biotin_C10H15N2O3S [extracellular] → ADP_C10H13N5O10P2 [cytosol] + Orthophosphate_HO4P [cytosol] + H+_H [cytosol] + Biotin_C10H15N2O3S [cytosol]
   Genes: peg.1037 or peg.3209

1353. ATP:oxaloacetate carboxy-lyase (transphosphorylating) (R_PPCKg), EC 4.1.1.49
   ATP_C10H13N5O13P3 + Oxaloacetate_C4H2O5 + H+_H → ADP_C10H13N5O10P2 + CO2_CO2 + Phosphoenolpyruvate_C3H3O6P  (cytosol)
   Genes: peg.3059

1354. Galactitol transport via PEP:Pyr PTS (galtptspp)
   Phosphoenolpyruvate_C3H3O6P [cytosol] + Galactitol_C6H14O6 [extracellular] ⇌ Pyruvate_C3H3O3 [cytosol] + Galactitol 1-phosphate [cytosol]
   Genes: BIOLOGIN or OPEN or PROBLEM

1355. Galactitol-1-phosphate:NAD oxidoreductase (R_GLTPD), EC 1.1.1.251
   NAD+_C21H26N7O14P2 + Galactitol 1-phosphate ⇌ NADH_C21H27N7O14P2 + H+_H + D-Tagatose 6-phosphate  (cytosol)
   Genes: GROWMATCH

1356. 3-methylbutanoyl-ACP:malonyl-[acyl-carrier-protein] C-acyltransferase (decarboxylating) (rxn05384), EC 2.3.1.0
   H+_H + Malonyl-[acyl-carrier protein] + isovaleryl-ACP → CO2_CO2 + Acyl-carrier protein + 5-methyl-3-oxo-hexanoyl-ACP  (cytosol)
   Genes: (peg.1134 and peg.1135) or (peg.1017 and peg.1135)

1357. Dihydrolipoamide:NAD+ oxidoreductase (GCC2cm), EC 1.8.1.4
   NAD+_C21H26N7O14P2 + Dihydrolipoamide_C8H17NOS2 ⇌ NADH_C21H27N7O14P2 + H+_H + Lipoamide_C8H15NOS2  (cytosol)
   Genes: peg.1463 or peg.2410

1358. 14-methyl-trans-hexa-dec-2-enoyl-ACP:NADP+ oxidoreductase (A-specific) (rxn05382), EC 1.3.1.0
   NADPH_C21H27N7O17P3 + H+_H + 14-methyl-trans-hexa-dec-2-enoyl-ACP → NADP+_C21H26N7O17P3 + 14-methyl-hexa-decanoyl-ACP  (cytosol)
   Genes: peg.864

1359. xanthine:NAD+ oxidoreductase (R_XANDp), EC 1.17.1.4
   H2O_H2O + NAD+_C21H26N7O14P2 + Xanthine_C5H4N4O2 ⇌ NADH_C21H27N7O14P2 + H+_H + Urate_C5H4N4O3  (cytosol)
   Genes: peg.3253 and peg.3254 and peg.3255

1360. Chloroacetic acid halidohydrolase (rxn03599), EC 3.8.1.2
   H2O_H2O + Chloroacetic acid ⇌ H+_H + Chloride_Cl + Glycolate_C2H3O3  (cytosol)
   Genes: peg.2897

1361. 6-methyl-trans-oct-2-enoyl-ACP:NADP+ oxidoreductase (A-specific) (rxn05366), EC 1.3.1.0
   NADPH_C21H27N7O17P3 + H+_H + 6-methyl-trans-oct-2-enoyl-ACP → NADP+_C21H26N7O17P3 + 6-methyl-octanoyl-ACP  (cytosol)
   Genes: peg.864

1362. NADH:protein-disulfide oxidoreductase (rxn06525), EC 1.8.1.8
   NAD+_C21H26N7O14P2 + Protein dithiol ⇌ NADH_C21H27N7O14P2 + H+_H + Protein disulfide  (cytosol)
   Genes: MANUAL or OPEN or PROBLEM

1363. 2',3'-Cyclic CMP transport in via proton symport (rxn11401)
   H+_H [extracellular] + 2',3'-Cyclic CMP [extracellular] ⇌ H+_H [cytosol] + 2',3'-Cyclic CMP [cytosol]
   Genes: BIOLOGIN or OPEN or PROBLEM

1364. 2',3'-Cyclic CMP 3'-nucleotidohydrolase (R_23PDE4pp), EC 3.1.4.16
   H2O_H2O + 2',3'-Cyclic CMP → 3'-CMP_C9H13N3O8P  (cytosol)
   Genes: peg.784

1365. acyl-CoA dehydrogenase (decanoyl-CoA) (R_ACOAD4), EC 1.3.99.3
   NADH_C21H27N7O14P2 + H+_H + trans-Dec-2-enoyl-CoA_C31H49N7O17P3S → NAD+_C21H26N7O14P2 + Decanoyl-CoA_C31H51N7O17P3S  (cytosol)
   Genes: peg.3724 or peg.3287 or peg.452

1366. glycine synthase (glycl), EC 2.1.2.10
   NAD+_C21H26N7O14P2 + Glycine_C2H5NO2 + Tetrahydrofolate_C19H21N7O6 → NADH_C21H27N7O14P2 + CO2_CO2 + NH3_H4N + 5,10-Methylenetetrahydrofolate_C20H21N7O6  (cytosol)
   Genes: peg.2459 and peg.2460 and peg.2461 and peg.3285

1367. 4-methyl-trans-hex-2-enoyl-ACP:NAD+ oxidoreductase (A-specific) (rxn05433), EC 1.3.1.0
   NADH_C21H27N7O14P2 + H+_H + 4-methyl-trans-hex-2-enoyl-ACP → NAD+_C21H26N7O14P2 + 4-methyl-hexanoyl-ACP  (cytosol)
   Genes: peg.1173 or peg.2682

1368. S-Adenosyl-L-methionine:uroporphyrin-III C-methyltransferase (shchd2_1), EC 1.3.1.76
   NAD+_C21H26N7O14P2 + Precorrin 2 ⇌ NADH_C21H27N7O14P2 + H+_H + Sirohydrochlorin_C42H38N4O16  (cytosol)
   Genes: peg.1565

1369. UDP-N-acetylmuramate:NADP+ oxidoreductase (UAPGRi), EC 1.1.1.158
   NADPH_C21H27N7O17P3 + H+_H + UDP-N-acetyl-3-(1-carboxyvinyl)-D-glucosamine_C20H26N3O19P2 → NADP+_C21H26N7O17P3 + UDP-N-acetylmuramate_C20H28N3O19P2  (cytosol)
   Genes: peg.1525

1370. acyl-CoA dehydrogenase (hexanoyl-CoA) (R_ACOAD2), EC 1.3.99.3
   NADH_C21H27N7O14P2 + H+_H + trans-Hex-2-enoyl-CoA_C27H41N7O17P3S → NAD+_C21H26N7O14P2 + Hexanoyl-CoA_C27H43N7O17P3S  (cytosol)
   Genes: peg.3724 or peg.3287 or peg.452

1371. Prephenate:NAD+ oxidoreductase(decarboxylating) (ppor_1), EC 1.3.1.12
   NAD+_C21H26N7O14P2 + Prephenate_C10H8O6 → NADH_C21H27N7O14P2 + CO2_CO2 + 3-(4-Hydroxyphenyl)pyruvate_C9H7O4  (cytosol)
   Genes: peg.2265

1372. Octanoyl-[acyl-carrier protein]:malonyl-CoA (rxn05325), EC 1.3.1.9
   NADH_C21H27N7O14P2 + H+_H + trans-Oct-2-enoyl-[acp]_C19H33N2O8PRS → NAD+_C21H26N7O14P2 + Octanoyl-[acp]_C19H35N2O8PRS  (cytosol)
   Genes: peg.1173 or peg.2682

1373. methanol:NAD+ oxidoreductase (R_ALCD1), EC 1.1.1.244
   NAD+_C21H26N7O14P2 + Methanol_CH4O ⇌ NADH_C21H27N7O14P2 + Formaldehyde_CH2O + H+_H  (cytosol)
   Genes: GROWMATCH

1374. D-arabino-3-Hexulose 6-phosphate formaldehyde-lyase (rxn03643), EC 4.1.2.-
   Formaldehyde_CH2O + D-Ribulose 5-phosphate ⇌ D-arabino-6-Phospho-hex-3-ulose  (cytosol)
   Genes: peg.347

1375. rxn03644, EC 5.-.-.-
   D-arabino-6-Phospho-hex-3-ulose ⇌ D-Fructose 6-phosphate  (cytosol)
   Genes: peg.346

1376. Fructose-6-phosphate transport via phosphate antiport (f6pt6_2)
   2 Orthophosphate_HO4P [cytosol] + D-Fructose 6-phosphate [extracellular] ⇌ 2 Orthophosphate_HO4P [extracellular] + D-Fructose 6-phosphate [cytosol]
   Genes: BIOLOGIN or OPEN or PROBLEM

1377. Sedoheptulose-7-phosphate:D-glyceraldehyde-3-phosphate (rxn01333), EC 2.2.1.2
   D-Fructose 6-phosphate + D-Erythrose 4-phosphate → D-Glyceraldehyde 3-phosphate + Sedoheptulose 7-phosphate  (cytosol)
   Genes: peg.3718

1378. D-Mannose-6-phosphate ketol-isomerase (MPAKI), EC 5.3.1.8
   D-Mannose 6-phosphate ⇌ D-Fructose 6-phosphate  (cytosol)
   Genes: peg.1203 or peg.3586 or peg.587

1379. beta-D-Glucose 6-phosphate ketol-isomerase (R_G6PI3), EC 5.3.1.9
   beta-D-Glucose 6-phosphate ⇌ D-Fructose 6-phosphate  (cytosol)
   Genes: peg.3138

1380. L-asparagine transport in via proton symport (EX_asn-L(e))
   H+_H [extracellular] + L-Asparagine_C4H8N2O3 [extracellular] ⇌ H+_H [cytosol] + L-Asparagine_C4H8N2O3 [cytosol]
   Genes: MANUAL or OPEN or PROBLEM

1381. L-Asparagine amidohydrolase (R_ASNN), EC 3.5.1.1
   H2O_H2O + L-Asparagine_C4H8N2O3 → NH3_H4N + L-Aspartate_C4H6NO4  (cytosol)
   Genes: peg.2363 or peg.270

1382. L-aspartate:L-glutamine amido-ligase (AMP-forming) (ASPS), EC 6.3.5.4
   H2O_H2O + ATP_C10H13N5O13P3 + L-Aspartate_C4H6NO4 + L-Glutamine_C5H10N2O3 → Pyrophosphate_H2O7P2 + AMP_C10H13N5O7P + L-Glutamate_C5H8NO4 + L-Asparagine_C4H8N2O3  (cytosol)
   Genes: peg.1079 or peg.3057 or peg.3997

1383. L-Alanine:2-oxoglutarate aminotransferase (ALAAT), EC 2.6.1.2
   2-Oxoglutarate_C5H4O5 + L-Alanine_C3H7NO2 ⇌ Pyruvate_C3H3O3 + L-Glutamate_C5H8NO4  (cytosol)
   Genes: MANUAL or OPEN or PROBLEM

1384. 10-Formyltetrahydrofolate:L-glutamate ligase (ADP-forming) (rxn01210), EC 6.3.2.12
   ATP_C10H13N5O13P3 + L-Glutamate_C5H8NO4 + 10-Formyltetrahydrofolate_C20H21N7O7 → ADP_C10H13N5O10P2 + Orthophosphate_HO4P + H+_H + 10-Formyltetrahydrofolyl L-glutamate  (cytosol)
   Genes: peg.2811

1385. cadminum transport out via antiport (CD2t4)
   H+_H [extracellular] + Potassium_K [extracellular] + Cadmium_Cd [cytosol] ⇌ H+_H [cytosol] + Potassium_K [cytosol] + Cadmium_Cd [extracellular]
   Genes: peg.2667

1386. 2,5-Diamino-6-hydroxy-4-(5-phosphoribosylamino)-pyrimidine (dhppda2), EC 3.5.4.26
   H2O_H2O + H+_H + 2,5-Diamino-6-(5'-phosphoribosylamino)-4-pyrimidineone_C9H15N5O8P → NH3_H4N + 5-Amino-6-(5'-phosphoribosylamino)uracil_C9H14N4O9P  (cytosol)
   Genes: peg.2332

1387. PIt6 (R_PIt2n)
   Orthophosphate_HO4P [cytosol] + H+_H [cytosol] → Orthophosphate_HO4P [extracellular] + H+_H [extracellular]
   Genes: peg.1286

1388. D-Mannosamine transport in via proton symport (rxn05714)
   H+_H [extracellular] + D-Mannosamine [extracellular] → H+_H [cytosol] + D-Mannosamine [cytosol]
   Genes: BIOLOGIN or OPEN or PROBLEM

1389. isoheptadecanoyl-lysylphosphatidylglycerol synthesis (rxn10328)
   ATP_C10H13N5O13P3 + L-Lysine_C6H15N2O2 + H+_H + Diisoheptadecanoylphosphatidylglycerol → Pyrophosphate_H2O7P2 + AMP_C10H13N5O7P + Isoheptadecanoyllysylphophatidylglycerol  (cytosol)
   Genes: MANUAL or OPEN or PROBLEM

1390. rxn05116
   H+_H + 2-Amino-3-oxo-4-phosphonooxybutyrate → CO2_CO2 + 3-Amino-2-oxopropyl phosphate  (cytosol)
   Genes: none (spontaneous)

1391. salicylate,NADH:oxygen oxidoreductase (rxn04748), EC 1.14.13.1
   NADH_C21H27N7O14P2 + Oxygen_O2 + 2 H+_H + m-Cresotic acid → H2O_H2O + NAD+_C21H26N7O14P2 + CO2_CO2 + 4-Methylcatechol_C7H8O2  (cytosol)
   Genes: peg.723

1392. Puromycin efflux  via ABC system (R_PURabc1)
   H2O_H2O [cytosol] + ATP_C10H13N5O13P3 [cytosol] + Puromycin_C22H30N7O5 [cytosol] → ADP_C10H13N5O10P2 [cytosol] + Orthophosphate_HO4P [cytosol] + H+_H [cytosol] + Puromycin_C22H30N7O5 [extracellular]
   Genes: peg.308

1393. 2-Oxoglutarate:Thiamin diphosphate 2-oxidoreductase(decarboxylating (R_r0163), EC 1.2.4.2
   2-Oxoglutarate_C5H4O5 + Thiamin diphosphate + H+_H → CO2_CO2 + 3-Carboxy-1-hydroxypropyl-ThPP_C16H22N4O10P2S  (cytosol)
   Genes: peg.1942

1394. L-Aspartate 1-carboxy-lyase (R_ASP1DC), EC 4.1.1.11
   L-Aspartate_C4H6NO4 + H+_H → CO2_CO2 + beta-Alanine_C3H7NO2  (cytosol)
   Genes: peg.2245

1395. riboflavin transport in/out via proton symport (ribflvt2)
   H+_H [extracellular] + Riboflavin_C17H20N4O6 [extracellular] ⇌ H+_H [cytosol] + Riboflavin_C17H20N4O6 [cytosol]
   Genes: peg.2309